One subsystem of AGORA2 Shigella flexneri K 315, a genome-scale metabolic model of Shigella flexneri K 315, version 2.01: 1034 reactions (part 5 of 5).

836. Glucuronate transport in via proton symport rosuvastatin-glucuronide, periplasmatic
   H+ [periplasm] + rosuvastatin-glucuronide [periplasm] -> H+ [cytosol] + rosuvastatin-glucuronide [cytosol]

837. beta-glucuronidase reaction product export rosuvastatin, periplasmatic
   rosuvastatin [cytosol] -> rosuvastatin [periplasm]

838. rosuvastatin diffusion extracellular to periplasm
   rosuvastatin [extracellular space] <-> rosuvastatin [periplasm]

839. R-6-Hydroxywarfarin Glucuronate diffusion extracellular to periplasm
   R-6-Hydroxywarfarin Glucuronate [extracellular space] <-> R-6-Hydroxywarfarin Glucuronate [periplasm]

840. Glucuronate transport in via proton symport R-6-Hydroxywarfarin Glucuronate, periplasmatic
   R-6-Hydroxywarfarin Glucuronate [periplasm] + H+ [periplasm] -> R-6-Hydroxywarfarin Glucuronate [cytosol] + H+ [cytosol]

841. beta-glucuronidase reaction product export R-6-Hydroxywarfarin, periplasmatic
   R-6-Hydroxywarfarin [cytosol] -> R-6-Hydroxywarfarin [periplasm]

842. R-6-Hydroxywarfarin diffusion extracellular to periplasm
   R-6-Hydroxywarfarin [extracellular space] <-> R-6-Hydroxywarfarin [periplasm]

843. R-7-Hydroxy Warfarin Glucuronate diffusion extracellular to periplasm
   R-7-Hydroxy Warfarin Glucuronate [extracellular space] <-> R-7-Hydroxy Warfarin Glucuronate [periplasm]

844. Glucuronate transport in via proton symport R-7-Hydroxy Warfarin Glucuronate, periplasmatic
   R-7-Hydroxy Warfarin Glucuronate [periplasm] + H+ [periplasm] -> R-7-Hydroxy Warfarin Glucuronate [cytosol] + H+ [cytosol]

845. beta-glucuronidase reaction product export R-7-Hydroxywarfarin, periplasmatic
   R-7-Hydroxywarfarin [cytosol] -> R-7-Hydroxywarfarin [periplasm]

846. R-7-Hydroxywarfarin diffusion extracellular to periplasm
   R-7-Hydroxywarfarin [extracellular space] <-> R-7-Hydroxywarfarin [periplasm]

847. R-8-Hydroxywarfarin Glucuronate diffusion extracellular to periplasm
   R-8-Hydroxywarfarin Glucuronate [extracellular space] <-> R-8-Hydroxywarfarin Glucuronate [periplasm]

848. Glucuronate transport in via proton symport R-8-Hydroxywarfarin Glucuronate, periplasmatic
   R-8-Hydroxywarfarin Glucuronate [periplasm] + H+ [periplasm] -> R-8-Hydroxywarfarin Glucuronate [cytosol] + H+ [cytosol]

849. beta-glucuronidase reaction product export R-8-Hydroxywarfarin, periplasmatic
   R-8-Hydroxywarfarin [cytosol] -> R-8-Hydroxywarfarin [periplasm]

850. R-8-Hydroxywarfarin diffusion extracellular to periplasm
   R-8-Hydroxywarfarin [extracellular space] <-> R-8-Hydroxywarfarin [periplasm]

851. Salicin diffusion extracellular to periplasm
   Salicin [extracellular space] <-> Salicin [periplasm]

852. salicin transport via PEP:Pyr PTS, periplasmatic
   Phosphoenolpyruvate [cytosol] + Salicin [periplasm] -> Pyruvate [cytosol] + Salicin 6-phosphate [cytosol]

853. D-glucitol diffusion extracellular to periplasm
   D-glucitol [extracellular space] <-> D-glucitol [periplasm]

854. D sorbitol transport via PEPPyr PTS, periplasmatic
   Phosphoenolpyruvate [cytosol] + D-glucitol [periplasm] -> Pyruvate [cytosol] + D-Sorbitol 6-phosphate [cytosol]

855. beta-glucuronidase reaction product export Sb-611855 (Intermediate Of M3), periplasmatic
   Sb-611855 (Intermediate Of M3) [cytosol] -> Sb-611855 (Intermediate Of M3) [periplasm]

856. Sb-611855 (Intermediate Of M3) diffusion extracellular to periplasm
   Sb-611855 (Intermediate Of M3) [extracellular space] <-> Sb-611855 (Intermediate Of M3) [periplasm]

857. beta-glucuronidase reaction product export Sb_Y (Intermediate Of M4), periplasmatic
   Sb_Y (Intermediate Of M4) [cytosol] -> Sb_Y (Intermediate Of M4) [periplasm]

858. Sb_Y (Intermediate Of M4) diffusion extracellular to periplasm
   Sb_Y (Intermediate Of M4) [extracellular space] <-> Sb_Y (Intermediate Of M4) [periplasm]

859. SCH 488128 diffusion extracellular to periplasm
   SCH 488128 [extracellular space] <-> SCH 488128 [periplasm]

860. Glucuronate transport in via proton symport SCH 488128, periplasmatic
   H+ [periplasm] + SCH 488128 [periplasm] -> H+ [cytosol] + SCH 488128 [cytosol]

861. SCH 57871 Glucuronide diffusion extracellular to periplasm
   SCH 57871 Glucuronide [extracellular space] <-> SCH 57871 Glucuronide [periplasm]

862. Glucuronate transport in via proton symport SCH 57871 Glucuronide, periplasmatic
   H+ [periplasm] + SCH 57871 Glucuronide [periplasm] -> H+ [cytosol] + SCH 57871 Glucuronide [cytosol]

863. beta-glucuronidase reaction product export SCH 57871, periplasmatic
   SCH 57871 [cytosol] -> SCH 57871 [periplasm]

864. SCH 57871 diffusion extracellular to periplasm
   SCH 57871 [extracellular space] <-> SCH 57871 [periplasm]

865. selenite diffusion extracellular to periplasm
   selenite [extracellular space] <-> selenite [periplasm]

866. selenate diffusion extracellular to periplasm
   selenate [extracellular space] <-> selenate [periplasm]

867. D-serine diffusion extracellular to periplasm
   D-serine [extracellular space] <-> D-serine [periplasm]

868. d_Serine transport via proton symport, periplasmatic
   H+ [periplasm] + D-serine [periplasm] <-> H+ [cytosol] + D-serine [cytosol]

869. L-serine diffusion extracellular to periplasm
   L-serine [extracellular space] <-> L-serine [periplasm]

870. Major Facilitator (Mfs) Tcdb:2.A.18.8.1, periplasmatic
   H+ [periplasm] + L-serine [periplasm] -> H+ [cytosol] + L-serine [cytosol]

871. Major Facilitator (Mfs) Tcdb:2.A.1.44.1, periplasmatic
   L-serine [periplasm] <-> L-serine [cytosol]

872. Nw 1689 Acyl Glucuronide diffusion extracellular to periplasm
   Nw 1689 Acyl Glucuronide [extracellular space] <-> Nw 1689 Acyl Glucuronide [periplasm]

873. Glucuronate transport in via proton symport Nw 1689 Acyl Glucuronide, periplasmatic
   H+ [periplasm] + Nw 1689 Acyl Glucuronide [periplasm] -> H+ [cytosol] + Nw 1689 Acyl Glucuronide [cytosol]

874. beta-glucuronidase reaction product export Nw 1689 (N-Dealkylated Safinamide), periplasmatic
   Nw 1689 (N-Dealkylated Safinamide) [cytosol] -> Nw 1689 (N-Dealkylated Safinamide) [periplasm]

875. Nw 1689 (N-Dealkylated Safinamide) diffusion extracellular to periplasm
   Nw 1689 (N-Dealkylated Safinamide) [extracellular space] <-> Nw 1689 (N-Dealkylated Safinamide) [periplasm]

876. Sulfathiazole Glucuronide diffusion extracellular to periplasm
   Sulfathiazole Glucuronide [extracellular space] <-> Sulfathiazole Glucuronide [periplasm]

877. Glucuronate transport in via proton symport Sulfathiazole Glucuronide, periplasmatic
   H+ [periplasm] + Sulfathiazole Glucuronide [periplasm] -> H+ [cytosol] + Sulfathiazole Glucuronide [cytosol]

878. beta-glucuronidase reaction product export Sulfathiazole, periplasmatic
   Sulfathiazole [cytosol] -> Sulfathiazole [periplasm]

879. Sulfathiazole diffusion extracellular to periplasm
   Sulfathiazole [extracellular space] <-> Sulfathiazole [periplasm]

880. Siroheme diffusion extracellular to periplasm
   Siroheme [extracellular space] <-> Siroheme [periplasm]

881. Siroheme transport via ABC system, periplasmatic
   ATP [cytosol] + H2O [cytosol] + Siroheme [periplasm] -> ADP [cytosol] + H+ [cytosol] + phosphate [cytosol] + Siroheme [cytosol]

882. simvastatin-acyl-glucuronide diffusion extracellular to periplasm
   simvastatin-acyl-glucuronide [extracellular space] <-> simvastatin-acyl-glucuronide [periplasm]

883. Glucuronate transport in via proton symport simvastatin-acyl-glucuronide, periplasmatic
   H+ [periplasm] + simvastatin-acyl-glucuronide [periplasm] -> H+ [cytosol] + simvastatin-acyl-glucuronide [cytosol]

884. 2-Sulfamoylacetylphenol Glucuronide diffusion extracellular to periplasm
   2-Sulfamoylacetylphenol Glucuronide [extracellular space] <-> 2-Sulfamoylacetylphenol Glucuronide [periplasm]

885. Glucuronate transport in via proton symport 2-Sulfamoylacetylphenol Glucuronide, periplasmatic
   H+ [periplasm] + 2-Sulfamoylacetylphenol Glucuronide [periplasm] -> H+ [cytosol] + 2-Sulfamoylacetylphenol Glucuronide [cytosol]

886. beta-glucuronidase reaction product export 2-Sulfamoylacetylphenol, periplasmatic
   2-Sulfamoylacetylphenol [cytosol] -> 2-Sulfamoylacetylphenol [periplasm]

887. 2-Sulfamoylacetylphenol diffusion extracellular to periplasm
   2-Sulfamoylacetylphenol [extracellular space] <-> 2-Sulfamoylacetylphenol [periplasm]

888. beta-glucuronidase reaction product export simvastatin dihydroxy acid form, periplasmatic
   simvastatin dihydroxy acid form [cytosol] -> simvastatin dihydroxy acid form [periplasm]

889. simvastatin dihydroxy acid form diffusion extracellular to periplasm
   simvastatin dihydroxy acid form [extracellular space] <-> simvastatin dihydroxy acid form [periplasm]

890. SN38 glucuronide diffusion extracellular to periplasm
   SN38 glucuronide [extracellular space] <-> SN38 glucuronide [periplasm]

891. Glucuronate transport in via proton symport SN38 glucuronide, periplasmatic
   H+ [periplasm] + SN38 glucuronide [periplasm] -> H+ [cytosol] + SN38 glucuronide [cytosol]

892. beta-glucuronidase reaction product export SN-38 (active metabolite of irinotecan), periplasmatic
   SN-38 [cytosol] -> SN-38 [periplasm]

893. SN-38 diffusion extracellular to periplasm
   SN-38 [extracellular space] <-> SN-38 [periplasm]

894. sulfate diffusion extracellular to periplasm
   sulfate [extracellular space] <-> sulfate [periplasm]

895. sulfate transport via ABC system, periplasmatic, EC 3.6.3.25
   ATP [cytosol] + H2O [cytosol] + sulfate [periplasm] -> ADP [cytosol] + H+ [cytosol] + phosphate [cytosol] + sulfate [cytosol]

896. Spermidine diffusion extracellular to periplasm
   Spermidine [extracellular space] <-> Spermidine [periplasm]

897. spermidine transport via ABC system, periplasmatic, EC 3.6.3.31
   ATP [cytosol] + H2O [cytosol] + Spermidine [periplasm] -> ADP [cytosol] + H+ [cytosol] + phosphate [cytosol] + Spermidine [cytosol]

898. Sulfinpyrazone Glucuronide diffusion extracellular to periplasm
   Sulfinpyrazone Glucuronide [extracellular space] <-> Sulfinpyrazone Glucuronide [periplasm]

899. Glucuronate transport in via proton symport Sulfinpyrazone Glucuronide, periplasmatic
   H+ [periplasm] + Sulfinpyrazone Glucuronide [periplasm] -> H+ [cytosol] + Sulfinpyrazone Glucuronide [cytosol]

900. Sulfinpyrazone Sulfone Glucuronide diffusion extracellular to periplasm
   Sulfinpyrazone Sulfone Glucuronide [extracellular space] <-> Sulfinpyrazone Sulfone Glucuronide [periplasm]

901. Glucuronate transport in via proton symport Sulfinpyrazone Sulfone Glucuronide, periplasmatic
   H+ [periplasm] + Sulfinpyrazone Sulfone Glucuronide [periplasm] -> H+ [cytosol] + Sulfinpyrazone Sulfone Glucuronide [cytosol]

902. beta-glucuronidase reaction product export Sulfinpyrazone Sulfone, periplasmatic
   Sulfinpyrazone Sulfone [cytosol] -> Sulfinpyrazone Sulfone [periplasm]

903. Sulfinpyrazone Sulfone diffusion extracellular to periplasm
   Sulfinpyrazone Sulfone [extracellular space] <-> Sulfinpyrazone Sulfone [periplasm]

904. beta-glucuronidase reaction product export Sulfinpyrazone, periplasmatic
   Sulfinpyrazone [cytosol] -> Sulfinpyrazone [periplasm]

905. Sulfinpyrazone diffusion extracellular to periplasm
   Sulfinpyrazone [extracellular space] <-> Sulfinpyrazone [periplasm]

906. Sitagliptin M3 (Ether Glucuronide Conjugate Of A Hydroxylated Derivative) diffusion extracellular to periplasm
   Sitagliptin M3 (Ether Glucuronide Conjugate Of A Hydroxylated Derivative) [extracellular space] <-> Sitagliptin M3 (Ether Glucuronide Conjugate Of A Hydroxylated Derivative) [periplasm]

907. Glucuronate transport in via proton symport Sitagliptin M3 (Ether Glucuronide Conjugate Of A Hydroxylated Derivative), periplasm... <Preview truncated at 128 characters>
   H+ [periplasm] + Sitagliptin M3 (Ether Glucuronide Conjugate Of A Hydroxylated Derivative) [periplasm] -> H+ [cytosol] + Sitagliptin M3 (Ether Glucuronide Conjugate Of A Hydroxylated Derivative) [cytosol]

908. Sitagliptin M4 (N-Carbomyl Glucuronide Conjugate) diffusion extracellular to periplasm
   Sitagliptin M4 (N-Carbomyl Glucuronide Conjugate) [extracellular space] <-> Sitagliptin M4 (N-Carbomyl Glucuronide Conjugate) [periplasm]

909. Glucuronate transport in via proton symport Sitagliptin M4 (N-Carbomyl Glucuronide Conjugate), periplasmatic
   H+ [periplasm] + Sitagliptin M4 (N-Carbomyl Glucuronide Conjugate) [periplasm] -> H+ [cytosol] + Sitagliptin M4 (N-Carbomyl Glucuronide Conjugate) [cytosol]

910. beta-glucuronidase reaction product export Sitagliptin, periplasmatic
   Sitagliptin [cytosol] -> Sitagliptin [periplasm]

911. Sitagliptin diffusion extracellular to periplasm
   Sitagliptin [extracellular space] <-> Sitagliptin [periplasm]

912. Sucrose diffusion extracellular to periplasm
   Sucrose [extracellular space] <-> Sucrose [periplasm]

913. sucrose transport via PEP:Pyr PTS, periplasmatic
   Phosphoenolpyruvate [cytosol] + Sucrose [periplasm] -> Pyruvate [cytosol] + Sucrose 6-phosphate [cytosol]

914. sulfoacetate diffusion extracellular to periplasm
   sulfoacetate [extracellular space] <-> sulfoacetate [periplasm]

915. sulfoacetate transport via ABC system, periplasmatic
   ATP [cytosol] + H2O [cytosol] + sulfoacetate [periplasm] -> ADP [cytosol] + H+ [cytosol] + phosphate [cytosol] + sulfoacetate [cytosol]

916. S-4-Hydroxywarfarin Glucuronate diffusion extracellular to periplasm
   S-4-Hydroxywarfarin Glucuronate [extracellular space] <-> S-4-Hydroxywarfarin Glucuronate [periplasm]

917. Glucuronate transport in via proton symport S-4-Hydroxywarfarin Glucuronate, periplasmatic
   S-4-Hydroxywarfarin Glucuronate [periplasm] + H+ [periplasm] -> S-4-Hydroxywarfarin Glucuronate [cytosol] + H+ [cytosol]

918. beta-glucuronidase reaction product export S-4-Hydroxywarfarin, periplasmatic
   S-4-Hydroxywarfarin [cytosol] -> S-4-Hydroxywarfarin [periplasm]

919. S-4-Hydroxywarfarin diffusion extracellular to periplasm
   S-4-Hydroxywarfarin [extracellular space] <-> S-4-Hydroxywarfarin [periplasm]

920. S-6-Hydroxywarfarin Glucuronate diffusion extracellular to periplasm
   S-6-Hydroxywarfarin Glucuronate [extracellular space] <-> S-6-Hydroxywarfarin Glucuronate [periplasm]

921. Glucuronate transport in via proton symport S-6-Hydroxywarfarin Glucuronate, periplasmatic
   S-6-Hydroxywarfarin Glucuronate [periplasm] + H+ [periplasm] -> S-6-Hydroxywarfarin Glucuronate [cytosol] + H+ [cytosol]

922. beta-glucuronidase reaction product export S-6-Hydroxywarfarin, periplasmatic
   S-6-Hydroxywarfarin [cytosol] -> S-6-Hydroxywarfarin [periplasm]

923. S-6-Hydroxywarfarin diffusion extracellular to periplasm
   S-6-Hydroxywarfarin [extracellular space] <-> S-6-Hydroxywarfarin [periplasm]

924. N-(2-Methyl-3-Chlorophenyl)-Anthranilic Acid diffusion extracellular to periplasm
   N-(2-Methyl-3-Chlorophenyl)-Anthranilic Acid [extracellular space] <-> N-(2-Methyl-3-Chlorophenyl)-Anthranilic Acid [periplasm]

925. Glucuronate transport in via proton symport N-(2-Methyl-3-Chlorophenyl)-Anthranilic Acid, periplasmatic
   H+ [periplasm] + N-(2-Methyl-3-Chlorophenyl)-Anthranilic Acid [periplasm] -> H+ [cytosol] + N-(2-Methyl-3-Chlorophenyl)-Anthranilic Acid [cytosol]

926. Taurine diffusion extracellular to periplasm
   Taurine [extracellular space] <-> Taurine [periplasm]

927. taurine transport via ABC system, periplasmatic, EC 3.6.3.36
   ATP [cytosol] + H2O [cytosol] + Taurine [periplasm] -> ADP [cytosol] + H+ [cytosol] + phosphate [cytosol] + Taurine [cytosol]

928. Troglitazone Glucuronide diffusion extracellular to periplasm
   Troglitazone Glucuronide [extracellular space] <-> Troglitazone Glucuronide [periplasm]

929. Glucuronate transport in via proton symport Troglitazone Glucuronide, periplasmatic
   H+ [periplasm] + Troglitazone Glucuronide [periplasm] -> H+ [cytosol] + Troglitazone Glucuronide [cytosol]

930. beta-glucuronidase reaction product export Troglitazone, periplasmatic
   Troglitazone [cytosol] -> Troglitazone [periplasm]

931. Troglitazone diffusion extracellular to periplasm
   Troglitazone [extracellular space] <-> Troglitazone [periplasm]

932. Thiamin diffusion extracellular to periplasm
   Thiamin [extracellular space] <-> Thiamin [periplasm]

933. thiamine transport via ABC system, periplasmatic
   ATP [cytosol] + H2O [cytosol] + Thiamin [periplasm] -> ADP [cytosol] + H+ [cytosol] + phosphate [cytosol] + Thiamin [cytosol]

934. L-threonine diffusion extracellular to periplasm
   L-threonine [extracellular space] <-> L-threonine [periplasm]

935. L-threonine reversible transport via proton symport, periplasmatic
   H+ [periplasm] + L-threonine [periplasm] <-> H+ [cytosol] + L-threonine [cytosol]

936. beta-glucuronidase reaction product export thiomethyl-sulphoxide-conjugate-acetaminophen, periplasmatic
   thiomethyl-sulphoxide-conjugate-acetaminophen [cytosol] -> thiomethyl-sulphoxide-conjugate-acetaminophen [periplasm]

937. thiomethyl-sulphoxide-conjugate-acetaminophen diffusion extracellular to periplasm
   thiomethyl-sulphoxide-conjugate-acetaminophen [extracellular space] <-> thiomethyl-sulphoxide-conjugate-acetaminophen [periplasm]

938. Thymidine diffusion extracellular to periplasm
   Thymidine [extracellular space] <-> Thymidine [periplasm]

939. Thymidine Transport in via Proton Symport Reversible, periplasmatic
   H+ [periplasm] + Thymidine [periplasm] <-> H+ [cytosol] + Thymidine [cytosol]

940. Thymidine Transport in via Sodium Symport, periplasmatic
   Sodium [periplasm] + Thymidine [periplasm] -> Sodium [cytosol] + Thymidine [cytosol]

941. beta-glucuronidase reaction product export Tolfenamic Acid 1A, periplasmatic
   Tolfenamic Acid 1A [cytosol] -> Tolfenamic Acid 1A [periplasm]

942. Tolfenamic Acid 1A diffusion extracellular to periplasm
   Tolfenamic Acid 1A [extracellular space] <-> Tolfenamic Acid 1A [periplasm]

943. beta-glucuronidase reaction product export Tolfenamic Acid 1B, periplasmatic
   Tolfenamic Acid 1B [cytosol] -> Tolfenamic Acid 1B [periplasm]

944. Tolfenamic Acid 1B diffusion extracellular to periplasm
   Tolfenamic Acid 1B [extracellular space] <-> Tolfenamic Acid 1B [periplasm]

945. beta-glucuronidase reaction product export Tolfenamic Acid 1X, periplasmatic
   Tolfenamic Acid 1X [cytosol] -> Tolfenamic Acid 1X [periplasm]

946. Tolfenamic Acid 1X diffusion extracellular to periplasm
   Tolfenamic Acid 1X [extracellular space] <-> Tolfenamic Acid 1X [periplasm]

947. beta-glucuronidase reaction product export Tolfenamic Acid 2A, periplasmatic
   Tolfenamic Acid 2A [cytosol] -> Tolfenamic Acid 2A [periplasm]

948. Tolfenamic Acid 2A diffusion extracellular to periplasm
   Tolfenamic Acid 2A [extracellular space] <-> Tolfenamic Acid 2A [periplasm]

949. beta-glucuronidase reaction product export Tolfenamic Acid 2, periplasmatic
   Tolfenamic Acid 2 [cytosol] -> Tolfenamic Acid 2 [periplasm]

950. Tolfenamic Acid 2 diffusion extracellular to periplasm
   Tolfenamic Acid 2 [extracellular space] <-> Tolfenamic Acid 2 [periplasm]

951. beta-glucuronidase reaction product export Tolfenamic Acid 3, periplasmatic
   Tolfenamic Acid 3 [cytosol] -> Tolfenamic Acid 3 [periplasm]

952. Tolfenamic Acid 3 diffusion extracellular to periplasm
   Tolfenamic Acid 3 [extracellular space] <-> Tolfenamic Acid 3 [periplasm]

953. beta-glucuronidase reaction product export Tolfenamic Acid 4, periplasmatic
   Tolfenamic Acid 4 [cytosol] -> Tolfenamic Acid 4 [periplasm]

954. Tolfenamic Acid 4 diffusion extracellular to periplasm
   Tolfenamic Acid 4 [extracellular space] <-> Tolfenamic Acid 4 [periplasm]

955. N-(2-Hydroxymethyl-3-Chlorophenyl)-Anthranilic Acid  diffusion extracellular to periplasm
   N-(2-Hydroxymethyl-3-Chlorophenyl)-Anthranilic Acid [extracellular space] <-> N-(2-Hydroxymethyl-3-Chlorophenyl)-Anthranilic Acid [periplasm]

956. Glucuronate transport in via proton symport N-(2-Hydroxymethyl-3-Chlorophenyl)-Anthranilic Acid, periplasmatic
   H+ [periplasm] + N-(2-Hydroxymethyl-3-Chlorophenyl)-Anthranilic Acid [periplasm] -> H+ [cytosol] + N-(2-Hydroxymethyl-3-Chlorophenyl)-Anthranilic Acid [cytosol]

957. N-(2-Hydroxymethyl-3-Chloro-4-Hydroxyphenyl)-Anthranilic Acid  diffusion extracellular to periplasm
   N-(2-Hydroxymethyl-3-Chloro-4-Hydroxyphenyl)-Anthranilic Acid [extracellular space] <-> N-(2-Hydroxymethyl-3-Chloro-4-Hydroxyphenyl)-Anthranilic Acid [periplasm]

958. Glucuronate transport in via proton symport N-(2-Hydroxymethyl-3-Chloro-4-Hydroxyphenyl)-Anthranilic Acid, periplasmatic
   H+ [periplasm] + N-(2-Hydroxymethyl-3-Chloro-4-Hydroxyphenyl)-Anthranilic Acid [periplasm] -> H+ [cytosol] + N-(2-Hydroxymethyl-3-Chloro-4-Hydroxyphenyl)-Anthranilic Acid [cytosol]

959. N-(2-Formyl-3-Chlorophenyl) Anthranilic Acid  diffusion extracellular to periplasm
   N-(2-Formyl-3-Chlorophenyl) Anthranilic Acid [extracellular space] <-> N-(2-Formyl-3-Chlorophenyl) Anthranilic Acid [periplasm]

960. Glucuronate transport in via proton symport N-(2-Formyl-3-Chlorophenyl) Anthranilic Acid, periplasmatic
   H+ [periplasm] + N-(2-Formyl-3-Chlorophenyl) Anthranilic Acid [periplasm] -> H+ [cytosol] + N-(2-Formyl-3-Chlorophenyl) Anthranilic Acid [cytosol]

961. Tolfenamic Acid M4A diffusion extracellular to periplasm
   Tolfenamic Acid M4A [extracellular space] <-> Tolfenamic Acid M4A [periplasm]

962. Glucuronate transport in via proton symport Tolfenamic Acid M4A, periplasmatic
   H+ [periplasm] + Tolfenamic Acid M4A [periplasm] -> H+ [cytosol] + Tolfenamic Acid M4A [cytosol]

963. N-(2-Methyl-3- Chloro-4-Hydroxyphenyl)-Anthranilic Acid  diffusion extracellular to periplasm
   N-(2-Methyl-3- Chloro-4-Hydroxyphenyl)-Anthranilic Acid [extracellular space] <-> N-(2-Methyl-3- Chloro-4-Hydroxyphenyl)-Anthranilic Acid [periplasm]

964. Glucuronate transport in via proton symport N-(2-Methyl-3- Chloro-4-Hydroxyphenyl)-Anthranilic Acid, periplasmatic
   H+ [periplasm] + N-(2-Methyl-3- Chloro-4-Hydroxyphenyl)-Anthranilic Acid [periplasm] -> H+ [cytosol] + N-(2-Methyl-3- Chloro-4-Hydroxyphenyl)-Anthranilic Acid [cytosol]

965. Tolfenamic Acid M5A diffusion extracellular to periplasm
   Tolfenamic Acid M5A [extracellular space] <-> Tolfenamic Acid M5A [periplasm]

966. Glucuronate transport in via proton symport Tolfenamic Acid M5A, periplasmatic
   H+ [periplasm] + Tolfenamic Acid M5A [periplasm] -> H+ [cytosol] + Tolfenamic Acid M5A [cytosol]

967. Tolfenamic Acid M5B diffusion extracellular to periplasm
   Tolfenamic Acid M5B [extracellular space] <-> Tolfenamic Acid M5B [periplasm]

968. Glucuronate transport in via proton symport Tolfenamic Acid M5B, periplasmatic
   H+ [periplasm] + Tolfenamic Acid M5B [periplasm] -> H+ [cytosol] + Tolfenamic Acid M5B [cytosol]

969. N-(2-Methyl-3-Chloro-5-Hydroxyphenyl)-Anthranilic Acid  diffusion extracellular to periplasm
   N-(2-Methyl-3-Chloro-5-Hydroxyphenyl)-Anthranilic Acid [extracellular space] <-> N-(2-Methyl-3-Chloro-5-Hydroxyphenyl)-Anthranilic Acid [periplasm]

970. Glucuronate transport in via proton symport N-(2-Methyl-3-Chloro-5-Hydroxyphenyl)-Anthranilic Acid, periplasmatic
   H+ [periplasm] + N-(2-Methyl-3-Chloro-5-Hydroxyphenyl)-Anthranilic Acid [periplasm] -> H+ [cytosol] + N-(2-Methyl-3-Chloro-5-Hydroxyphenyl)-Anthranilic Acid [cytosol]

971. beta-glucuronidase reaction product export N-(2-Methyl-3-Chloro-5-Hydroxyphenyl)-Anthranilic Acid, periplasmatic
   N-(2-Methyl-3-Chloro-5-Hydroxyphenyl)-Anthranilic Acid [cytosol] -> N-(2-Methyl-3-Chloro-5-Hydroxyphenyl)-Anthranilic Acid [periplasm]

972. N-(2-Carboxy-3-Chlorophenyl)-Anthranilic Acid  diffusion extracellular to periplasm
   N-(2-Carboxy-3-Chlorophenyl)-Anthranilic Acid [extracellular space] <-> N-(2-Carboxy-3-Chlorophenyl)-Anthranilic Acid [periplasm]

973. Glucuronate transport in via proton symport N-(2-Carboxy-3-Chlorophenyl)-Anthranilic Acid, periplasmatic
   H+ [periplasm] + N-(2-Carboxy-3-Chlorophenyl)-Anthranilic Acid [periplasm] -> H+ [cytosol] + N-(2-Carboxy-3-Chlorophenyl)-Anthranilic Acid [cytosol]

974. N-(2-Methyl-3-Chloro-4-Metoxyphenyl)-Anthranilic Acid  diffusion extracellular to periplasm
   N-(2-Methyl-3-Chloro-4-Metoxyphenyl)-Anthranilic Acid [extracellular space] <-> N-(2-Methyl-3-Chloro-4-Metoxyphenyl)-Anthranilic Acid [periplasm]

975. Glucuronate transport in via proton symport N-(2-Methyl-3-Chloro-4-Metoxyphenyl)-Anthranilic Acid, periplasmatic
   H+ [periplasm] + N-(2-Methyl-3-Chloro-4-Metoxyphenyl)-Anthranilic Acid [periplasm] -> H+ [cytosol] + N-(2-Methyl-3-Chloro-4-Metoxyphenyl)-Anthranilic Acid [cytosol]

976. beta-glucuronidase reaction product export Tolfenamic Acid, periplasmatic
   Tolfenamic Acid [cytosol] -> Tolfenamic Acid [periplasm]

977. Tolfenamic Acid diffusion extracellular to periplasm
   Tolfenamic Acid [extracellular space] <-> Tolfenamic Acid [periplasm]

978. Telmisartan Glucuronide diffusion extracellular to periplasm
   Telmisartan Glucuronide [extracellular space] <-> Telmisartan Glucuronide [periplasm]

979. Glucuronate transport in via proton symport Telmisartan Glucuronide, periplasmatic
   H+ [periplasm] + Telmisartan Glucuronide [periplasm] -> H+ [cytosol] + Telmisartan Glucuronide [cytosol]

980. beta-glucuronidase reaction product export Telmisartan, periplasmatic
   Telmisartan [cytosol] -> Telmisartan [periplasm]

981. Telmisartan diffusion extracellular to periplasm
   Telmisartan [extracellular space] <-> Telmisartan [periplasm]

982. beta-glucuronidase reaction product export thiomethyl-conjugate-acetaminophen, periplasmatic
   thiomethyl-conjugate-acetaminophen [cytosol] -> thiomethyl-conjugate-acetaminophen [periplasm]

983. thiomethyl-conjugate-acetaminophen diffusion extracellular to periplasm
   thiomethyl-conjugate-acetaminophen [extracellular space] <-> thiomethyl-conjugate-acetaminophen [periplasm]

984. Trimethylamine N-oxide diffusion extracellular to periplasm
   Trimethylamine N-oxide [extracellular space] <-> Trimethylamine N-oxide [periplasm]

985. trimethylamine diffusion extracellular to periplasm
   trimethylamine [extracellular space] <-> trimethylamine [periplasm]

986. Tolcapone N-Acetyl Amino Glucuronide diffusion extracellular to periplasm
   Tolcapone N-Acetyl Amino Glucuronide [extracellular space] <-> Tolcapone N-Acetyl Amino Glucuronide [periplasm]

987. Glucuronate transport in via proton symport Tolcapone N-Acetyl Amino Glucuronide, periplasmatic
   H+ [periplasm] + Tolcapone N-Acetyl Amino Glucuronide [periplasm] -> H+ [cytosol] + Tolcapone N-Acetyl Amino Glucuronide [cytosol]

988. beta-glucuronidase reaction product export Tolcapone N-Acetyl Amino Metabolite, periplasmatic
   Tolcapone N-Acetyl Amino Metabolite [cytosol] -> Tolcapone N-Acetyl Amino Metabolite [periplasm]

989. Tolcapone N-Acetyl Amino Metabolite diffusion extracellular to periplasm
   Tolcapone N-Acetyl Amino Metabolite [extracellular space] <-> Tolcapone N-Acetyl Amino Metabolite [periplasm]

990. Tolcapone Amine Glucuronide diffusion extracellular to periplasm
   Tolcapone Amine Glucuronide [extracellular space] <-> Tolcapone Amine Glucuronide [periplasm]

991. Glucuronate transport in via proton symport Tolcapone Amine Glucuronide, periplasmatic
   H+ [periplasm] + Tolcapone Amine Glucuronide [periplasm] -> H+ [cytosol] + Tolcapone Amine Glucuronide [cytosol]

992. beta-glucuronidase reaction product export Tolcapone Amine Derivative, periplasmatic
   Tolcapone Amine Derivative [cytosol] -> Tolcapone Amine Derivative [periplasm]

993. Tolcapone Amine Derivative diffusion extracellular to periplasm
   Tolcapone Amine Derivative [extracellular space] <-> Tolcapone Amine Derivative [periplasm]

994. Tolcapone 3-Beta-D-Glucuronide diffusion extracellular to periplasm
   Tolcapone 3-Beta-D-Glucuronide [extracellular space] <-> Tolcapone 3-Beta-D-Glucuronide [periplasm]

995. Glucuronate transport in via proton symport Tolcapone 3-Beta-D-Glucuronide, periplasmatic
   H+ [periplasm] + Tolcapone 3-Beta-D-Glucuronide [periplasm] -> H+ [cytosol] + Tolcapone 3-Beta-D-Glucuronide [cytosol]

996. beta-glucuronidase reaction product export Tolcapone?Ñ?è, periplasmatic
   Tolcapone [cytosol] -> Tolcapone [periplasm]

997. Tolcapone?Ñ?è diffusion extracellular to periplasm
   Tolcapone [extracellular space] <-> Tolcapone [periplasm]

998. beta-glucuronidase reaction product export Tempol Hydroxylamine, periplasmatic
   Tempol Hydroxylamine [cytosol] -> Tempol Hydroxylamine [periplasm]

999. Tempol Hydroxylamine diffusion extracellular to periplasm
   Tempol Hydroxylamine [extracellular space] <-> Tempol Hydroxylamine [periplasm]

1000. Tempol 1-O-Glucuronide And 4-O-Glucoside diffusion extracellular to periplasm
   Tempol 1-O-Glucuronide And 4-O-Glucoside [extracellular space] <-> Tempol 1-O-Glucuronide And 4-O-Glucoside [periplasm]

1001. Glucuronate transport in via proton symport Tempol 1-O-Glucuronide And 4-O-Glucoside, periplasmatic
   H+ [periplasm] + Tempol 1-O-Glucuronide And 4-O-Glucoside [periplasm] -> H+ [cytosol] + Tempol 1-O-Glucuronide And 4-O-Glucoside [cytosol]

1002. Tempol 4-O-Glucuronide diffusion extracellular to periplasm
   Tempol 4-O-Glucuronide [extracellular space] <-> Tempol 4-O-Glucuronide [periplasm]

1003. Glucuronate transport in via proton symport Tempol 4-O-Glucuronide, periplasmatic
   H+ [periplasm] + Tempol 4-O-Glucuronide [periplasm] -> H+ [cytosol] + Tempol 4-O-Glucuronide [cytosol]

1004. beta-glucuronidase reaction product export Tempol 4-O-Glucoside, periplasmatic
   Tempol 4-O-Glucoside [cytosol] -> Tempol 4-O-Glucoside [periplasm]

1005. Tempol 4-O-Glucoside diffusion extracellular to periplasm
   Tempol 4-O-Glucoside [extracellular space] <-> Tempol 4-O-Glucoside [periplasm]

1006. Trehalose diffusion extracellular to periplasm
   Trehalose [extracellular space] <-> Trehalose [periplasm]

1007. trehalose transport via PEP:Pyr PTS, periplasmatic, EC 2.7.1.69
   Phosphoenolpyruvate [cytosol] + Trehalose [periplasm] -> Pyruvate [cytosol] + alpha,alpha-Trehalose 6-phosphate [cytosol]

1008. L-tryptophan diffusion extracellular to periplasm
   L-tryptophan [extracellular space] <-> L-tryptophan [periplasm]

1009. L-tryptophan reversible transport via proton symport, periplasmatic
   H+ [periplasm] + L-tryptophan [periplasm] <-> H+ [cytosol] + L-tryptophan [cytosol]

1010. thiomethyl-sulphoxide-acetaminophen-glucuronide diffusion extracellular to periplasm
   thiomethyl-sulphoxide-acetaminophen-glucuronide [extracellular space] <-> thiomethyl-sulphoxide-acetaminophen-glucuronide [periplasm]

1011. Glucuronate transport in via proton symport thiomethyl-sulphoxide-acetaminophen-glucuronide, periplasmatic
   H+ [periplasm] + thiomethyl-sulphoxide-acetaminophen-glucuronide [periplasm] -> H+ [cytosol] + thiomethyl-sulphoxide-acetaminophen-glucuronide [cytosol]

1012. thiosulfate(2-) diffusion extracellular to periplasm
   thiosulfate(2-) [extracellular space] <-> thiosulfate(2-) [periplasm]

1013. thiosulfate transport via ABC system, periplasmatic, EC 3.6.3.25
   ATP [cytosol] + H2O [cytosol] + thiosulfate(2-) [periplasm] -> ADP [cytosol] + H+ [cytosol] + phosphate [cytosol] + thiosulfate(2-) [cytosol]

1014. tetradecanoate (n-C14:0) diffusion extracellular to periplasm
   tetradecanoate (n-C14:0) [extracellular space] <-> tetradecanoate (n-C14:0) [periplasm]

1015. Tetradecanoate transport via proton symport, periplasmatic
   H+ [periplasm] + tetradecanoate (n-C14:0) [periplasm] -> H+ [cytosol] + tetradecanoate (n-C14:0) [cytosol]

1016. L-tyrosine diffusion extracellular to periplasm
   L-tyrosine [extracellular space] <-> L-tyrosine [periplasm]

1017. L-tyrosine reversible transport via proton symport, periplasmatic
   H+ [periplasm] + L-tyrosine [periplasm] <-> H+ [cytosol] + L-tyrosine [cytosol]

1018. uracil diffusion extracellular to periplasm
   uracil [extracellular space] <-> uracil [periplasm]

1019. uracil transport in via proton symport, periplasmatic
   H+ [periplasm] + uracil [periplasm] -> H+ [cytosol] + uracil [cytosol]

1020. Urea diffusion extracellular to periplasm
   Urea [extracellular space] <-> Urea [periplasm]

1021. Urea Transport via Facilitate Diffusion, periplasmatic
   Urea [periplasm] <-> Urea [cytosol]

1022. Uridine diffusion extracellular to periplasm
   Uridine [extracellular space] <-> Uridine [periplasm]

1023. Uridine Transport in via Proton Symport Reversible, periplasmatic
   H+ [periplasm] + Uridine [periplasm] <-> H+ [cytosol] + Uridine [cytosol]

1024. Uridine Transport in via Sodium Symport, periplasmatic
   Sodium [periplasm] + Uridine [periplasm] -> Sodium [cytosol] + Uridine [cytosol]

1025. L-valine diffusion extracellular to periplasm
   L-valine [extracellular space] <-> L-valine [periplasm]

1026. L-valine transport via ABC system, periplasmatic
   ATP [cytosol] + H2O [cytosol] + L-valine [periplasm] -> ADP [cytosol] + H+ [cytosol] + phosphate [cytosol] + L-valine [cytosol]

1027. L-valine reversible transport via proton symport, periplasmatic
   H+ [periplasm] + L-valine [periplasm] <-> H+ [cytosol] + L-valine [cytosol]

1028. Xanthine diffusion extracellular to periplasm
   Xanthine [extracellular space] <-> Xanthine [periplasm]

1029. xanthine transport in via proton symport, periplasmatic
   H+ [periplasm] + Xanthine [periplasm] -> H+ [cytosol] + Xanthine [cytosol]

1030. aldehydo-D-xylose diffusion extracellular to periplasm
   aldehydo-D-xylose [extracellular space] <-> aldehydo-D-xylose [periplasm]

1031. D-xylose transport via ABC system, periplasmatic
   ATP [cytosol] + H2O [cytosol] + aldehydo-D-xylose [periplasm] -> ADP [cytosol] + H+ [cytosol] + phosphate [cytosol] + aldehydo-D-xylose [cytosol]

1032. D-Xylose Reversible Transport, periplasmatic
   aldehydo-D-xylose [periplasm] <-> aldehydo-D-xylose [cytosol]

1033. Zinc diffusion extracellular to periplasm
   Zinc [extracellular space] <-> Zinc [periplasm]

1034. zinc transport via ABC system, periplasmatic, EC 3.6.3.5
   ATP [cytosol] + H2O [cytosol] + Zinc [periplasm] -> ADP [cytosol] + H+ [cytosol] + phosphate [cytosol] + Zinc [cytosol]

Subsystem: Transport, periplasmatic